A KEGG organism pathway
Organism: Corynebacterium pseudotuberculosis 3/99-5 (Prokaryotes > Bacteria > Actinomycetota > Corynebacterium)
Derived from the reference map by orthology, which does not show that the pathway is active here.

Reactions
Thiamin monophosphate => Thiamin diphosphate. ATP + Thiamin monophosphate <=> ADP + Thiamin diphosphate (R00617, EC 2.7.4.16). Catalysed by thiamine-monophosphate kinase: thiL (Cp3995_0931).
Thiamin monophosphate => Thiamine. Thiamin monophosphate + H2O <=> Thiamine + Orthophosphate (R02135, EC 3.1.3.100). Catalysed by ribosome biogenesis GTPase / thiamine phosphate phosphatase: rsgA (Cp3995_0534).
Thiamin diphosphate => Thiamin monophosphate. Thiamin diphosphate + H2O <=> Thiamin monophosphate + Orthophosphate (R00615, EC 3.6.1.-). Catalysed by ribosome biogenesis GTPase / thiamine phosphate phosphatase: rsgA.
Thiamin diphosphate => Thiamin triphosphate. Thiamin diphosphate + ADP <=> Thiamin triphosphate + AMP (R11319, EC 2.7.4.3). Catalysed by adenylate kinase: adk (Cp3995_0389).
D-Glyceraldehyde 3-phosphate + Pyruvate => 1-Deoxy-D-xylulose 5-phosphate. Pyruvate + D-Glyceraldehyde 3-phosphate <=> 1-Deoxy-D-xylulose 5-phosphate + CO2 (R05636, EC 2.2.1.7). Catalysed by 1-deoxy-D-xylulose-5-phosphate synthase: dxs (Cp3995_1225).
[Enzyme]-cysteine + L-Cysteine => [Enzyme]-S-sulfanylcysteine. [Enzyme]-cysteine + L-Cysteine <=> [Enzyme]-S-sulfanylcysteine + L-Alanine (R07460, EC 2.8.1.7). Catalysed by cysteine desulfurase: nifS (Cp3995_0877).

This pathway is Thiamine metabolism - Corynebacterium pseudotuberculosis 3/99-5.
KEGG pathway cpl00730
Class: Metabolism > Metabolism of cofactors and vitamins
